KBase model GCF_000152825.2: Alanine, aspartate and glutamate metabolism
Organism: Parvularcula bermudensis HTCC2503
15 reactions and 19 genes.
The model file names no subsystems; reactions are grouped by the subsystem or pathway that their identifiers have in BiGG, VMH, KEGG or MetaCyc, so a group may be only a fragment of its pathway.

reaction | equation | compartment | EC | gene rule | PMID
L-Aspartic acid:oxygen oxidoreductase (deaminating) | H2O + O2 + L-Aspartate => NH3 + H2O2 + Oxaloacetate | cytosol | 1.4.3.16, 1.4.3.2 | PB2503_RS02100 | -
L-Aspartate:2-oxoglutarate aminotransferase | 2-Oxoglutarate + L-Aspartate <=> L-Glutamate + Oxaloacetate | cytosol | 2.6.1.1 | PB2503_RS07290 and PB2503_RS00310 | -
L-glutamine:D-fructose-6-phosphate isomerase (deaminating) | L-Glutamine + D-fructose-6-phosphate <=> L-Glutamate + D-Glucosamine phosphate | cytosol | 2.6.1.16 | PB2503_RS09855 | -
(S)-1-pyrroline-5-carboxylate:NAD+ oxidoreductase | 2 H2O + NAD + 1-Pyrroline-5-carboxylate <=> NADH + L-Glutamate + H+ | cytosol | 1.5.1.12 | PB2503_RS04300 | -
L-Glutamate:NAD+ oxidoreductase (deaminating) | H2O + NAD + L-Glutamate <=> NADH + NH3 + 2-Oxoglutarate + H+ | cytosol | 1.4.1.2, 1.4.1.3, 1.4.1.4 | PB2503_RS09530 and PB2503_RS02450 | -
4-Aminobutanoate:2-oxoglutarate aminotransferase | 2-Oxoglutarate + GABA <=> L-Glutamate + 4-Oxobutanoate | cytosol | 2.6.1.19 | PB2503_RS06415 | -
L-Glutamate:ammonia ligase (ADP-forming) | ATP + NH3 + L-Glutamate => ADP + Phosphate + L-Glutamine + H+ | cytosol | 6.3.1.2 | PB2503_RS01925 | -
L-aspartate:L-glutamine amido-ligase (AMP-forming) | H2O + ATP + L-Aspartate + L-Glutamine => PPi + AMP + L-Glutamate + 2 H+ + L-Asparagine | cytosol | 6.3.5.4 | PB2503_RS12540 | -
L-Glutamate:NADP+ oxidoreductase (deaminating) | H2O + NADP + L-Glutamate <=> NADPH + NH3 + 2-Oxoglutarate + H+ | cytosol | 1.4.1.3, 1.4.1.4 | PB2503_RS09530 and PB2503_RS02450 | -
L-Glutamate:NADP+ oxidoreductase (transaminating) | NADP + 2 L-Glutamate <=> NADPH + 2-Oxoglutarate + L-Glutamine + H+ | cytosol | 1.4.1.13 | PB2503_RS10915 and PB2503_RS10910 | -
L-Glutamine amidohydrolase | H2O + L-Glutamine => NH3 + L-Glutamate | cytosol | 3.5.1.2, 3.5.1.38, 6.3.5.4 | PB2503_RS06490 or PB2503_RS00855 | -
Succinate-semialdehyde:NAD+ oxidoreductase | H2O + NAD + 4-Oxobutanoate => NADH + Succinate + 2 H+ | cytosol | 1.2.1.16, 1.2.1.24 | PB2503_RS12255 and PB2503_RS04285 | -
L-Alanine:glyoxylate aminotransferase | L-Alanine + Glyoxalate <=> Pyruvate + Glycine | cytosol | 2.6.1.44 | PB2503_RS10960 | -
L-Citrulline:L-aspartate ligase (AMP-forming) | ATP + L-Aspartate + Citrulline <=> PPi + AMP + 2 H+ + L-Argininosuccinate | cytosol | 6.3.4.5 | PB2503_RS10500 | -
2-(Nomega-L-arginino)succinate arginine-lyase (fumarate-forming) | L-Argininosuccinate <=> L-Arginine + Fumarate | cytosol | 4.3.2.1 | PB2503_RS10510 | -

Genes: PB2503_RS02100, PB2503_RS12540, PB2503_RS10510, PB2503_RS10960, PB2503_RS09855, PB2503_RS04300, PB2503_RS09530, PB2503_RS02450, PB2503_RS06415, PB2503_RS12255, PB2503_RS04285, PB2503_RS01925, PB2503_RS06490, PB2503_RS00855, PB2503_RS07290, PB2503_RS00310, PB2503_RS10500, PB2503_RS10915, PB2503_RS10910